One subsystem of AGORA2 Escherichia coli str K 12 substr MG1655, a genome-scale metabolic model of Escherichia coli str K 12 substr MG1655, version 2.01: 11 reactions and 10 genes.

1. (S)-3-Hydroxybutanoyl-coa[c] 3-epimerase, EC 5.1.2.3
   (S)-3-hydroxybutanoyl-CoA(4-) <=> (R)-3-hydroxybutanoyl-CoA(4-)  (cytosol)
   Genes: 511145.12.peg.2437 or 511145.12.peg.3960

2. acyl-CoA dehydrogenase (hexanoyl-CoA), EC 1.3.8.1
   proton + trans-Hex-2-enoyl-CoA + Nicotinamide adenine dinucleotide - reduced <=> Hexanoyl-CoA (n-C6:0CoA) + Nicotinamide adenine dinucleotide  (cytosol)
   Genes: 511145.12.peg.223

3. (R)-3-Hydroxybutanoate:NAD+ oxidoreductase, EC 1.1.1.30
   (R)-3-hydroxybutyrate + Nicotinamide adenine dinucleotide <=> Acetoacetate + proton + Nicotinamide adenine dinucleotide - reduced  (cytosol)
   Genes: 511145.12.peg.2829

4. Acetyl-CoA:acetoacetyl-CoA transferase, reversible, EC 2.8.3.8
   Acetoacetyl-CoA + Acetate <=> Acetoacetate + Acetyl-CoA  (cytosol)
   Genes: 511145.12.peg.1765 or (511145.12.peg.2310 and 511145.12.peg.2311)

5. Acetyl-CoA:butyrate-CoA transferase, EC 2.8.3.8
   Acetyl-CoA + Butyrate => Acetate + Butanoyl-CoA  (cytosol)

6. acyl-CoA dehydrogenase (butanoyl-CoA), EC 1.3.8.1
   crotonoyl-CoA(4-) + proton + Nicotinamide adenine dinucleotide - reduced <=> Butanoyl-CoA + Nicotinamide adenine dinucleotide  (cytosol)
   Genes: 511145.12.peg.223

7. acyl-CoA dehydrogenase (butanoyl-CoA)
   Butanoyl-CoA + Flavin adenine dinucleotide oxidized => crotonoyl-CoA(4-) + Flavin adenine dinucleotide reduced  (cytosol)

8. glutaryl-CoA dehydrogenase, EC 1.3.8.6
   Flavin adenine dinucleotide oxidized + glutaryl-CoA(5-) + proton => crotonoyl-CoA(4-) + Carbon dioxide + Flavin adenine dinucleotide reduced  (cytosol)

9. malate decarboxylating oxidoreductase (decarboxylating), EC 1.1.1.83
   D-Malate + Nicotinamide adenine dinucleotide => Carbon dioxide + Nicotinamide adenine dinucleotide - reduced + Pyruvate  (cytosol)
   Genes: 511145.12.peg.1876

10. succinate-semialdehyde dehydrogenase (NAD), reversible, EC 1.2.1.16, 1.2.1.24
   Water + Nicotinamide adenine dinucleotide + Succinic semialdehyde <=> 2 proton + Nicotinamide adenine dinucleotide - reduced + Succinate  (cytosol)
   Genes: 511145.12.peg.1594

11. succinate-semialdehyde dehydrogenase (NADP), reversible, EC 1.2.1.16
   Water + Nicotinamide adenine dinucleotide phosphate + Succinic semialdehyde <=> 2 proton + Nicotinamide adenine dinucleotide phosphate - reduced + Succinate  (cytosol)
   Genes: 511145.12.peg.1594 or 511145.12.peg.2753

Subsystem: Butanoate metabolism